Porphyrin and chlorophyll metabolism in Lacticaseibacillus paracasei subsp. paracasei
Subsystem of Lactobacillus paracasei subsp. paracasei CNCM I-4648 (Tjmoutinho/Lactobacillus), a genome-scale metabolic model of Lacticaseibacillus paracasei subsp. paracasei. It holds 14 reactions and 4 genes.
The model file names no subsystems; reactions are grouped by the subsystem or pathway that their identifiers have in BiGG, VMH, KEGG or MetaCyc, so a group may be only a fragment of its pathway.

- ATP + L-Glutamate + tRNA-Glu → PPi + AMP + H+ + L-Glutamyl-tRNA-Glu in the cytosol. L-Glutamate:tRNA(Glu) ligase (AMP-forming) (EC 6.1.1.17, 6.1.1.24), encoded by 1256215_._3_._peg_._1449 or 1256215_._3_._peg_._1450.
- O2 + 2 H+ + CoproporphyrinogenIII ⇌ 2 H2O + 2 CO2 + ProtoporphyrinogenIX in the cytosol. Coproporphyrinogen:oxygen oxidoreductase(decarboxylating) (EC 1.3.3.3), encoded by 1256215_._3_._peg_._2300.
- Protoporphyrin + Fe2+ ⇌ Heme + 2 H+ in the cytosol. protoheme ferro-lyase (protoporphyrin-forming) (EC 4.99.1.1), encoded by 1256215_._3_._peg_._190.
- Nicotinate ribonucleotide + Dimethylbenzimidazole → H+ + Niacin + alpha-Ribazole 5'-phosphate in the cytosol. Nicotinate-nucleotide:dimethylbenzimidazole phospho-D-ribosyltransferase (EC 2.4.2.21), no gene assigned.
- H2O + alpha-Ribazole 5'-phosphate → Phosphate + alpha-Ribazole in the cytosol. alpha-ribazole 5-phosphate phosphatase (EC 3.1.3.73), no gene assigned.
- alpha-Ribazole + Adenosylcobinamide-GDP → H+ + GMP + Calomide in the cytosol. Adenosylcobalamin 5'-phosphate synthase (EC 2.7.8.26), no gene assigned.
- ATP + H+ + Cobinamide → Triphosphate + Adenosyl cobinamide in the cytosol. ATP:cobinamide Cobeta-adenosyltransferase (EC 2.5.1.17), no gene assigned.
- ATP + Adenosyl cobinamide → ADP + H+ + Adenosyl cobinamide phosphate in the cytosol. Adenosyl cobinamide kinase (EC 2.7.1.156), no gene assigned.
- GTP + Adenosyl cobinamide phosphate → PPi + H+ + Adenosylcobinamide-GDP in the cytosol. Adenosyl cobinamide phosphate guanyltransferase (EC 2.7.7.62), no gene assigned.
- 4 CO2 + CoproporphyrinogenIII → 4 H+ + UroporphyrinogenIII in the cytosol. Uroporphyrinogen-III carboxy-lyase (EC 4.1.1.37), no gene assigned.
- 2 S-Adenosyl-L-methionine + UroporphyrinogenIII → 2 S-Adenosyl-homocysteine + H+ + Precorrin 2 in the cytosol. S-Adenosyl-L-methionine:uroporphyrin-III C-methyltransferase (EC 2.1.1.107), no gene assigned.
- NAD + Precorrin 2 → NADH + 2 H+ + Sirohydrochlorin in the cytosol. S-Adenosyl-L-methionine:uroporphyrin-III C-methyltransferase (EC 1.3.1.76), no gene assigned.
- Sirohydrochlorin + Fe2+ → 2 H+ + Siroheme in the cytosol. S-Adenosyl-L-methionine:uroporphyrin-III C-methyltransferase (EC 4.99.1.4), no gene assigned.
- 6 H2O + 2 Protoporphyrin → 3 O2 + 2 ProtoporphyrinogenIX in the cytosol. Protoporphyrinogen-IX:oxygen oxidoreductase (EC 1.3.3.4), no gene assigned.